One subsystem of bacIII-FNE-F8_SEED_model (celawson87/reverseEcology), a genome-scale metabolic model of an organism or community that the file does not name: 5 reactions and 3 genes.
The model file names no subsystems; reactions are grouped by the subsystem or pathway that their identifiers have in BiGG, VMH, KEGG or MetaCyc, so a group may be only a fragment of its pathway.

1. sn-Glycero-3-phosphoethanolamine glycerophosphohydrolase, EC 3.1.4.2
   H2O + Glycerophosphoethanolamine → Aminoethanol + Glycerol-3-phosphate  (cytosol_0)
   Genes: bacIII-FNE-F8_CDS_6030

2. sn-Glycerol-3-phosphate:(acceptor) 2-oxidoreductase, EC 1.1.99.5
   FAD + Glycerol-3-phosphate ⇌ FADH2 + Glycerone-phosphate  (cytosol_0)
   Genes: bacIII-FNE-F8_CDS_9103

3. sn-Glycerol-3-phosphate:NADP+ 2-oxidoreductase, EC 1.1.1.261
   NADP + Glycerol-3-phosphate ⇌ H+ + Glycerone-phosphate + NADPH  (cytosol_0)
   Genes: bacIII-FNE-F8_CDS_7392

4. sn-Glycerol-3-phosphate:NAD+ 2-oxidoreductase, EC 1.1.1.8
   Glycerol-3-phosphate + NAD ⇌ H+ + NADH + Glycerone-phosphate  (cytosol_0)
   Genes: bacIII-FNE-F8_CDS_7392

5. sn-Glycero-3-phosphocholine glycerophosphohydrolase, EC 3.1.4.2
   Glycerophosphocholine + H2O → Glycerol-3-phosphate + Choline  (cytosol_0)
   Genes: bacIII-FNE-F8_CDS_6030

Subsystem: Glycerophospholipid metabolism